One subsystem of Path2Models BMID000000141587, a genome-scale metabolic model of Corynebacterium diphtheriae (strain BH8): 26 reactions and 47 genes.
The model assigns no subsystems; reactions are grouped by the KEGG pathway of their KEGG reaction, so a group may be only a fragment of its pathway. Arrows are two-way because the pipeline did not curate directions.

1. isocitrate hydro-lyase (cis-aconitate-forming), EC 4.2.1.3
   H2O + cis-aconitate(3-) <-> isocitrate(3-)  (intracellular)
   Genes: CDBH8_1261
   KEGG R01900

2. Isocitrate:NADP+ oxidoreductase (decarboxylating), EC 1.1.1.42
   CO(2) + 2-oxoglutarate + NADPH <-> NADP(+) + isocitrate(3-)  (intracellular)
   Genes: CDBH8_0589
   KEGG R00267

3. 5,10-methylenetetrahydrofolate:NADP+ oxidoreductase, EC 1.5.1.5
   (6R)-5,10-methylenetetrahydrofolate + NADP(+) <-> (6R)-5,10-methenyltetrahydrofolate + NADPH  (intracellular)
   Genes: CDBH8_0576 or MetaCyc_GHAI_593_MONOMER
   KEGG R01220

4. 5,10-Methenyltetrahydrofolate 5-hydrolase (decyclizing), EC 3.5.4.9, 6.3.4.3
   H2O + (6R)-5,10-methenyltetrahydrofolate <-> H(+) + 10-formyltetrahydrofolate(2-)  (intracellular)
   Genes: CDBH8_0576 or MetaCyc_GHAI_1263_MONOMER or MetaCyc_GHAI_593_MONOMER
   KEGG R01655

5. Formate:tetrahydrofolate ligase (ADP-forming), EC 3.5.4.9, 6.3.4.3
   ATP + formate + (6S)-5,6,7,8-tetrahydrofolate <-> 10-formyltetrahydrofolate(2-) + ADP + phosphate  (intracellular)
   Genes: CDBH8_1231 or CDBH8_0795 or CDBH8_0796 or CDBH8_2019 or MetaCyc_GHAI_1263_MONOMER
   KEGG R00943

6. citrate hydro-lyase (cis-aconitate-forming), EC 4.2.1.3, 4.2.1.4
   H2O + cis-aconitate(3-) <-> citrate  (intracellular)
   Genes: CDBH8_1261 or MetaCyc_GHAI_1294_MONOMER
   KEGG R01325

7. acetyl-CoA:oxaloacetate C-acetyltransferase [(pro-S)-carboxymethyl-forming, ADP-phosphorylating], EC 2.3.3.8, 4.1.3.6
   CoA + citrate + ATP <-> acetyl-CoA(4-) + oxaloacetate + ADP + phosphate  (intracellular)
   Genes: CDBH8_0765 or CDBH8_0803
   KEGG R00352

8. acetyl-CoA:phosphate acetyltransferase, EC 2.3.1.8
   CoA + acetyl phosphate(2-) <-> acetyl-CoA(4-) + phosphate  (intracellular)
   Genes: CDBH8_2017 or MetaCyc_GHAI_2072_MONOMER
   KEGG R00230

9. Acetyl-CoA:carbon-dioxide ligase (ADP-forming), EC 6.4.1.2
   H(+) + malonyl-CoA(5-) + ADP + phosphate <-> acetyl-CoA(4-) + ATP + bicarbonate  (intracellular)
   Genes: CDBH8_0767 or CDBH8_0607
   KEGG R00742

10. Pyruvate:carbon-dioxide ligase (ADP-forming), EC 6.4.1.1
   pyruvate + ATP + bicarbonate <-> H(+) + oxaloacetate + ADP + phosphate  (intracellular)
   Genes: CDBH8_0604 or CDBH8_0728 or MetaCyc_GHAI_621_MONOMER
   KEGG R00344

11. (S)-malate:NAD+ oxidoreductase, EC 1.1.1.299, 1.1.1.37, 1.1.1.38
   H(+) + NADH(2-) + oxaloacetate <-> NAD(+) + (S)-malate  (intracellular)
   Genes: CDBH8_1759
   KEGG R00342

12. (S)-malate hydro-lyase (fumarate-forming), EC 4.2.1.2
   H2O + fumarate(2-) <-> (S)-malate  (intracellular)
   Genes: CDBH8_0888 or MetaCyc_GHAI_912_MONOMER
   KEGG R01082

13. 5-methyltetrahydrofolate:NAD+ oxidoreductase, EC 1.5.1.20
   H(+) + NADH(2-) + (6R)-5,10-methylenetetrahydrofolate <-> 5-methyltetrahydrofolate(2-) + NAD(+)  (intracellular)
   Genes: CDBH8_1597 or MetaCyc_GHAI_1634_MONOMER
   KEGG R07168

14. phosphate:oxaloacetate carboxy-lyase (adding phosphate;phosphoenolpyruvate-forming), EC 4.1.1.31
   H(+) + oxaloacetate + phosphate <-> CO(2) + H2O + phosphoenolpyruvate  (intracellular)
   Genes: CDBH8_1105 or CDBH8_2151
   KEGG R00345

15. pyruvate:ferredoxin 2-oxidoreductase (CoA-acetylating), EC 1.2.7.-, 1.2.7.1
   H(+) + CO(2) + reduced ferredoxin + acetyl-CoA(4-) <-> CoA + oxidized ferredoxin + pyruvate  (intracellular)
   Genes: CDBH8_0308 or CDBH8_0321 or CDBH8_0603 or CDBH8_1661
   KEGG R01196

16. 2-oxoglutarate:ferredoxin oxidoreductase (decarboxylating), EC 1.2.7.3
   2 H(+) + CO(2) + 2 reduced ferredoxin + succinyl-CoA(5-) <-> CoA + 2 oxidized ferredoxin + 2-oxoglutarate  (intracellular)
   Genes: CDBH8_0308 or CDBH8_0603 or CDBH8_1625
   KEGG R01197

17. ATP:pyruvate,water phosphotransferase, EC 2.7.9.2
   H2O + pyruvate + ATP <-> 2 H(+) + AMP + phosphoenolpyruvate + phosphate  (intracellular)
   Genes: CDBH8_1540
   KEGG R00199

18. Propanoyl-CoA:carbon-dioxide ligase (ADP-forming), EC 6.4.1.3
   H(+) + (S)-methylmalonyl-CoA(5-) + ADP + phosphate <-> ATP + bicarbonate + propionyl-CoA(4-)  (intracellular)
   Genes: CDBH8_0619 or CDBH8_0622
   KEGG R01859

19. (3S)-3-carboxy-3-hydroxypropanoyl-CoA glyoxylate-lyase (acetyl-CoA-forming), EC 4.1.3.24
   acetyl-CoA(4-) + glyoxylate <-> (S)-malyl-CoA  (intracellular)
   Genes: MetaCyc_GHAI_825_MONOMER
   KEGG R00473

20. Acetate:CoA ligase (AMP-forming), EC 6.2.1.1
   diphosphate(3-) + AMP + acetyl-CoA(4-) <-> CoA + acetate + ATP  (intracellular)
   Genes: MetaCyc_GHAI_338_MONOMER
   KEGG R00235

21. ATP:acetate phosphotransferase, EC 2.7.2.1, 2.7.2.15
   acetyl phosphate(2-) + ADP <-> acetate + ATP  (intracellular)
   Genes: CDBH8_2016 or MetaCyc_GHAI_2071_MONOMER
   KEGG R00315

22. (S)-3-Hydroxybutanoyl-CoA hydro-lyase, EC 4.2.1.-, 4.2.1.116, 4.2.1.17, 4.2.1.55
   H2O + crotonoyl-CoA(4-) <-> (S)-3-hydroxybutanoyl-CoA(4-)  (intracellular)
   Genes: CDBH8_0769 or MetaCyc_GHAI_790_MONOMER or MetaCyc_GHAI_865_MONOMER
   KEGG R03026

23. (R)-Methylmalonyl-CoA CoA-carbonylmutase, EC 5.4.99.2
   succinyl-CoA(5-) <-> (R)-methylmalonyl-CoA(5-)  (intracellular)
   Genes: CDBH8_1251 or CDBH8_1252
   KEGG R00833

24. Methylmalonyl-CoA epimerase, EC 5.1.99.1
   (R)-methylmalonyl-CoA(5-) <-> (S)-methylmalonyl-CoA(5-)  (intracellular)
   Genes: CDBH8_1033
   KEGG R02765

25. 3-Hydroxypropionyl-CoA hydro-lyase, EC 4.2.1.116, 4.2.1.17
   H2O + acryloyl-CoA(4-) <-> 3-hydroxypropanoyl-CoA(4-)  (intracellular)
   Genes: CDBH8_0769
   KEGG R03045

26. Succinate:(acceptor) oxidoreductase, EC 1.3.5.1, 1.3.99.1
   H(+) + succinate(2-) + FAD <-> H(+) + FADH2 + fumarate(2-)  (intracellular)
   Genes: CDBH8_0310 or CDBH8_0311 or CDBH8_0312
   KEGG R00408

Genes: CDBH8_0888, MetaCyc_GHAI_912_MONOMER, CDBH8_1261, MetaCyc_GHAI_1294_MONOMER, CDBH8_1759, CDBH8_0604, CDBH8_0728, MetaCyc_GHAI_621_MONOMER, CDBH8_0769, MetaCyc_GHAI_790_MONOMER, MetaCyc_GHAI_865_MONOMER, CDBH8_1251, CDBH8_1252, CDBH8_1033, CDBH8_0619, CDBH8_0622, CDBH8_2017, MetaCyc_GHAI_2072_MONOMER, CDBH8_2016, MetaCyc_GHAI_2071_MONOMER, CDBH8_0589, CDBH8_1105, CDBH8_2151, CDBH8_0767, CDBH8_0607, CDBH8_0310, CDBH8_0311, CDBH8_0312, CDBH8_1597, MetaCyc_GHAI_1634_MONOMER, CDBH8_0576, MetaCyc_GHAI_1263_MONOMER, MetaCyc_GHAI_593_MONOMER, CDBH8_1231, CDBH8_0795, CDBH8_0796, CDBH8_2019, CDBH8_0308, CDBH8_0321, CDBH8_0603, CDBH8_1661, CDBH8_0765, CDBH8_0803, CDBH8_1540, CDBH8_1625, MetaCyc_GHAI_825_MONOMER, MetaCyc_GHAI_338_MONOMER

Subsystem: Carbon fixation pathways in prokaryotes